Pathway: Xylene degradation - Escherichia coli K-12 MDS42
KEGG pathway ecok00622
Organism: Escherichia coli K-12 MDS42 (Prokaryotes > Bacteria > Enterobacteria > Escherichia)
Projected from a reference pathway through KEGG orthologs, so not all of it need apply to this organism.
Class: Metabolism > Xenobiotics biodegradation and metabolism

Reactions
* 2-Hydroxy-2,4-pentadienoate => 4-Hydroxy-2-oxopentanoate. 2-Hydroxy-2,4-pentadienoate + H2O <=> 4-Hydroxy-2-oxopentanoate (R02601, EC 4.2.1.80). Catalysed by 2-keto-4-pentenoate hydratase: mhpD (ECMDS42_0272).
* 4-Hydroxy-2-oxopentanoate => Pyruvate + Acetaldehyde. Acetaldehyde + Pyruvate <=> 4-Hydroxy-2-oxopentanoate (R00750, EC 4.1.3.39). Catalysed by 4-hydroxy 2-oxovalerate aldolase: mhpE (ECMDS42_0274).
* Acetaldehyde <=> Acetyl-CoA. Acetaldehyde + CoA + NAD+ <=> Acetyl-CoA + NADH + H+ (R00228, EC 1.2.1.10). Catalysed by acetaldehyde dehydrogenase: mhpF (ECMDS42_0273).
